A KEGG organism pathway
Organism: Salmonella enterica subsp. enterica serovar Pullorum (Prokaryotes > Bacteria > Enterobacteria > Salmonella)
Projected from a reference pathway through KEGG orthologs, so not all of it need apply to this organism.

## Genes
- I137_20325: single-stranded DNA-binding protein [K03111]
- recF (I137_17930): recombinase F [K03629]
- recO (I137_01350): DNA repair protein RecO [K03584]
- recR (I137_11285): recombinase RecR [K06187]
- recA (I137_13455): recombinase RecA [K03553]
- I137_17640: DNA polymerase I [K02335; EC 2.7.7.7]
- ruvA (I137_08075): Holliday junction DNA helicase RuvA [K03550]
- ruvB (I137_08070): Holliday junction DNA helicase RuvB [K03551; EC 5.6.2.4]
- ruvC (I137_08090): Holliday junction resolvase [K01159; EC 3.1.21.10]
- I137_18320: ATP-dependent DNA helicase RecG [K03655; EC 5.6.2.4]
- recB (I137_14275): exonuclease V subunit beta [K03582; EC 3.1.11.5]
- recC (I137_14280): exonuclease V subunit gamma [K03583; EC 3.1.11.5]
- dnaE (I137_01120): DNA polymerase III subunit alpha [K02337; EC 2.7.7.7]
- I137_17925: DNA polymerase III subunit beta [K02338; EC 2.7.7.7]
- holA (I137_10555): DNA polymerase III subunit delta [K02340; EC 2.7.7.7]
- I137_04600: DNA polymerase III subunit delta' [K02341; EC 2.7.7.7]
- I137_12710: DNA polymerase III subunit epsilon [K02342; EC 2.7.7.7]
- I137_07975: DNA polymerase III subunit theta [K02345; EC 2.7.7.7]
- I137_21300: DNA polymerase III subunit chi [K02339; EC 2.7.7.7]
- I137_21725: DNA polymerase III subunit psi [K02344; EC 2.7.7.7]
- I137_17145: primosome assembly protein PriA [K04066; EC 5.6.2.4]
- I137_20985: primosomal replication protein N [K02686]
- I137_11310: primosomal replication protein N'' [K04067]
- I137_21660: primosomal protein DnaI [K02317]

This pathway is Homologous recombination - Salmonella enterica subsp. enterica serovar Pullorum.
KEGG pathway seep03440
Class: Genetic Information Processing > Replication and repair
